AAA027L06Balanced (celawson87/reverseEcology): TCA Cycle
Organism: an organism or community that the file does not name
6 reactions and 4 genes.

reaction | equation | compartment | EC | gene rule | PMID
rxn00973: citrate hydro-lyase | Citrate <=> Isocitrate | cytoplasm | 4.2.1.3 | unknown genes and kb|g.236160.CDS.828 | -
rxn01387: Isocitrate:NADP+ oxidoreductase (decarboxylating) | NADP + Isocitrate <=> H+ + Oxalosuccinate + NADPH | cytoplasm | 1.1.1.42 | kb|g.236160.CDS.579 | -
rxn00199: Oxalosuccinate:NADP+ oxidoreductase (decarboxylating) | H+ + Oxalosuccinate => CO2 + 2-Oxoglutarate | cytoplasm | 1.1.1.42 | kb|g.236160.CDS.579 | -
rxn00799: (S)-Malate hydro-lyase | L-Malate <=> Fumarate + H2O | cytoplasm | 4.2.1.2 | kb|g.236160.CDS.1076 | -
rxn00974: citrate hydro-lyase | Citrate <=> H2O + cis-Aconitate | cytoplasm | 4.2.1.3, 4.2.1.4 | unknown gene and kb|g.236160.CDS.828 | -
rxn01872: succinyl-CoA:enzyme N6-(dihydrolipoyl)lysine S-succinyltransferase | Dihydrolipoamide + Succinyl-CoA <=> CoA + S-Succinyldihydrolipoamide | cytoplasm | 2.3.1.61 | kb|g.236160.CDS.1040 | -